universal_model_io (krotlkpt/D_glgC_FBA): Cysteine Metabolism
Organism: an organism or community that the file does not name
53 reactions.
The model file names no subsystems; reactions are grouped by the subsystem or pathway that their identifiers have in BiGG, VMH, KEGG or MetaCyc, so a group may be only a fragment of its pathway.

reaction | equation | compartment | EC | gene rule | PMID
Serine O-acetyltransferase | Acetyl-CoA + L-Serine -> O-Acetyl-L-serine + CoA | cytosol | 2.3.1.30 | - | -
Cysteine synthase | O-Acetyl-L-serine + Hydrogen sulfide -> Acetate + L-Cysteine | cytosol | 2.5.1.47, 2.5.1.65 | - | -
Cysteine desulfurase | L-Cysteine -> L-Alanine + Sulfur | cytosol | - | - | -
Cysteine transaminase | 2-Oxoglutarate + L-Cysteine -> L-Glutamate + Mercaptopyruvate | cytosol | 2.6.1.1, 2.6.1.3 | - | -
3-Mercaptolactate:NAD+ oxidoreductase irreversible | H+ + Mercaptopyruvate + NADH -> 3-Mercaptolactate + NAD+ | cytosol | 1.1.1.27 | - | -
3-mercaptolactate:cysteine reductase | L-Cysteine + 3-Mercaptolactate + NAD+ -> H+ + 3-mercaptolactate-cysteine disulfide + NADH | cytosol | - | - | -
3-Mercaptopyruvate:cyanide sulfurtransferase Cysteine metabolism EC:2.8.1.2 | H+ + Mercaptopyruvate + Sulfite -> Hydroxidodioxidosulfidosulfate(1-) + Pyruvate | cytosol | - | - | -
3-mercaptopyruvate sulfurtransferase | Hydrogen cyanide + Mercaptopyruvate -> H+ + Pyruvate + Thiocyanate | cytosol | 2.8.1.2 | - | -
Cysteine Desulfhydrase | L-Cysteine + H2O -> Hydrogen sulfide + Ammonium + Pyruvate | cytosol | 4.4.1.1, 4.4.1.28, 4.4.1.8 | - | -
Cysteine synthase | O-Acetyl-L-serine + Hydrogen sulfide -> Acetate + L-Cysteine + H+ | cytosol | 2.5.1.47, 2.5.1.65 | - | -
L-Cysteine L-homocysteine-lyase (deaminating) Cysteine metabolism EC:4.4.1.1 | L-Cysteine + H2O -> Hydrosulfide + H+ + Ammonium + Pyruvate | cytosol | - | - | -
O-acetyl-L-serine sulfhydrylase | O-Acetyl-L-serine + Thiosulfate -> Acetate + S-Sulfo-L-cysteine | cytosol | 2.5.1.47 | - | -
S-sulfo-L-cysteine sulfite lyase | 2 Reduced glutathione + S-Sulfo-L-cysteine -> L-Cysteine + Oxidized glutathione + H+ + Sulfite | cytosol | - | - | -
Sulfite oxidase | 2 Ferricytochrome c [mitochondrion] + H2O [cytosol] + Sulfite [cytosol] -> 2 Ferrocytochrome C [mitochondrion] + 2 H+ [cytosol] + Sulfate [cytosol] | several | 1.8.2.1 | - | -
Sulfate adenylyltransferase  ADP | ADP C10H12N5O10P2 + H+ + Sulfate -> Adenosine 5'-phosphosulfate + Phosphate | cytosol | 2.7.7.5 | - | -
Adenylyl-sulfate kinase | Adenosine 5'-phosphosulfate + ATP C10H12N5O13P3 -> ADP C10H12N5O10P2 + H+ + 3'-Phosphoadenylyl sulfate | cytosol | 2.7.1.25 | - | -
Phosphoadenylyl-sulfate reductase (thioredoxin) | 3'-Phosphoadenylyl sulfate + Reduced thioredoxin -> 2 H+ + Adenosine 3',5'-bisphosphate + Sulfite + Oxidized thioredoxin | cytosol | 1.8.4.8 | - | -
3',5'-bisphosphate nucleotidase | H2O + Adenosine 3',5'-bisphosphate -> AMP C10H12N5O7P + Phosphate | cytosol | 3.1.3.7, 3.1.3.97 | - | -
Sulfite reductase (NADPH2) | 5 H+ + 3 NADPH + Sulfite -> 3 H2O + Hydrogen sulfide + 3 NADP+ | cytosol | 1.8.1.2 | - | -
2-Aminoacrylate sulfotransferase | 2-Aminoacrylate + NADPH + 3'-Phosphoadenylyl sulfate -> L-Cysteate + NADP+ + Adenosine 3',5'-bisphosphate | cytosol | - | - | -
L-Cysteate:2-oxoglutarate aminotransferase | L-Cysteate + 2-Oxoglutarate -> 3-Sulfopyruvate + L-Glutamate | cytosol | 2.6.1.1 | - | -
ASPA1 | L-Cysteate + 2-Oxoglutarate -> Acetate + L-Glutamate | cytosol | - | - | -
Phosphoadenylyl-sulfate reductase (glutaredoxin) | Glutaredoxin (reduced) + 3'-Phosphoadenylyl sulfate -> Glutaredoxin (oxidized) + 2 H+ + Adenosine 3',5'-bisphosphate + Sulfite | cytosol | 1.8.4.8 | - | -
Sulfate adenyltransferase | ATP C10H12N5O13P3 + GTP C10H12N5O14P3 + H2O + Sulfate -> Adenosine 5'-phosphosulfate + GDP C10H12N5O11P2 + Phosphate + Diphosphate | cytosol | 2.7.7.4 | - | -
Cysteine synthase  Thiosulfate | O-Acetyl-L-serine + Reduced thioredoxin + Thiosulfate -> Acetate + L-Cysteine + H+ + Sulfite + Oxidized thioredoxin | cytosol | 2.5.1.47, 2.5.1.49, 4.2.99.8 | - | -
Cysteine synthase (Thiosulfate) | O-Acetyl-L-serine + Reduced tryparedoxin XH2 + Thiosulfate -> Acetate + L-Cysteine + H+ + Sulfite + Oxidized tryparedoxin X | cytosol | - | - | -
Glutathione:cystine oxidoreductase | L Cystine C6H12N2O4S2 + 2 Reduced glutathione -> 2 L-Cysteine + Oxidized glutathione | cytosol | 1.8.4.4 | - | -
L-Cystine Lysteine-lyase (deaminating) | L Cystine C6H12N2O4S2 + H2O -> Ammonium + Pyruvate + Thiocysteine | cytosol | 4.4.1.1, 4.4.1.8, 4.4.1. | - | -
L-sulfolactate transport (cytosol to extracellular) | Sl L c [cytosol] -> Sl L c [extracellular space] | several | - | - | -
L-sulfolactate dehydrogenase (NAD+) | NAD+ + Sl L c -> 3-Sulfopyruvate + H+ + NADH | cytosol | 1.1.1.310 | - | -
TSR | Hydrogen + Thiosulfate -> Hydrogen sulfide + Sulfite | cytosol | - | - | -
Cysteine synthase, thioredoxin | O-Acetyl-L-serine + Reduced thioredoxin + Thiosulfate -> Acetate + L-Cysteine + H+ + Sulfite + Oxidized thioredoxin | chloroplast | 2.5.1.47, 2.5.1.49, 4.2.99.8 | - | -
Cysteine dioxygenase | L-Cysteine + O2 -> 3-Sulfino-L-alanine + H+ | chloroplast | 1.13.11.20 | - | -
Aspartate aminotransferase, glutamate forming | 3-Sulfino-L-alanine + 2-Oxoglutarate -> 3-Sulfinopyruvate + L-Glutamate | chloroplast | 2.6.1.1 | - | -
Aspartate aminotransferase, cysteine forming, mitochondria | L-Glutamate + Mercaptopyruvate -> 2-Oxoglutarate + L-Cysteine | chloroplast | 2.6.1.1, 2.6.1.3 | - | -
Aspartate aminotransferase, cysteate forming | L-Cysteate + 2-Oxoglutarate -> 3-Sulfopyruvate + L-Glutamate | chloroplast | 2.6.1.1 | - | -
Alanyl aminopeptidase (cys-gly) | Cys Gly C5H10N2O3S + H2O -> L-Cysteine + Glycine | cytosol | 3.4.11.1, 3.4.11.2, 3.4.11.23 | - | -
D-cysteine desulfhydrase | D-Cysteine + H2O -> Hydrogen sulfide + Ammonium + Pyruvate | cytosol | 4.4.1.15 | - | -
L-cysteine sulfinic acid desulfurase | 3-Sulfino-L-alanine + 2 H+ -> L-Alanine + Sulfur dioxide | cytosol | 4.1.1.12, 4.4.1.1 | - | -
3-sulfino-alanine transaminase (irreversible) | 3-Sulfino-L-alanine + 2-Oxoglutarate + H+ -> 3-Sulfinopyruvate + L-Glutamate | cytosol | 2.6.1.1 | - | -
3-sulfinopyruvate hydrolase (spotaneous reaction) | 3-Sulfinopyruvate + H2O -> H+ + Pyruvate + Sulfite | cytosol | 3.13.1 | - | -
Cyanide sulfurtransferase, mitochondrial | Hydrogen cyanide + Thiosulfate -> H+ + Sulfite + Thiocyanate | mitochondrion | 2.8.1.1 | - | -
L-sulfolactate dehydrogenase (NAD+), mitochondrial | NAD+ + Sl L c -> 3-Sulfopyruvate + H+ + NADH | mitochondrion | 1.1.1.310 | - | -
Cystathionine beta-lyase, cystine | L Cystine C6H12N2O4S2 + H2O -> Ammonium + Pyruvate + Thiocysteine | chloroplast | 4.4.1.1, 4.4.1.8, 4.4.1. | - | -
Cystathionine beta-lyase | Hydrogen sulfide + H+ + Ammonium + Pyruvate -> L-Cysteine + H2O | chloroplast | 4.4.1.1, 4.4.1.28, 4.4.1.8 | - | -
Cysteine synthase | O-Acetyl-L-serine + Hydrogen sulfide -> Acetate + L-Cysteine | chloroplast | 2.5.1.47, 2.5.1.65 | - | -
ASPA2 | 3-Sulfino-L-alanine + 2-Oxoglutarate -> 3-Sulfinopyruvate + L-Glutamate | cytosol | - | - | -
3-sulfino-alanine transaminase (irreversible), mitochondrial | 3-Sulfino-L-alanine + 2-Oxoglutarate + H+ -> 3-Sulfinopyruvate + L-Glutamate | mitochondrion | 2.6.1.1 | - | -
3-sulfinopyruvate hydrolase (spotaneous reaction), mitochondrial | 3-Sulfinopyruvate + H2O -> H+ + Pyruvate + Sulfite | mitochondrion | 3.13.1 | - | -
Aspartate aminotransferase, cysteine forming | L-Glutamate + Mercaptopyruvate -> 2-Oxoglutarate + L-Cysteine | mitochondrion | 2.6.1.1, 2.6.1.3 | - | -
L-Cysteine:2-oxoglutarate aminotransferase | 2-Oxoglutarate + L-Cysteine -> L-Glutamate + Mercaptopyruvate | mitochondrion | 2.6.1.1, 2.6.1.3 | - | -
Aspartate aminotransferase, cysteate forming, mitochondria | L-Cysteate + 2-Oxoglutarate -> 3-Sulfopyruvate + L-Glutamate | mitochondrion | 2.6.1.1 | - | -
Aspartate aminotransferase, glutamate forming, mitochondria | 3-Sulfino-L-alanine + 2-Oxoglutarate -> 3-Sulfinopyruvate + L-Glutamate | mitochondrion | 2.6.1.1 | - | -